One subsystem of Gut microbiome atlas model msp_0063, a genome-scale metabolic model of Bacteroides clarus (metagenomic species pangenome msp_0063): 23 reactions.
The model file names no subsystems; reactions are grouped by the subsystem or pathway that their identifiers have in BiGG, VMH, KEGG or MetaCyc, so a group may be only a fragment of its pathway.

1. UDPglucose 4-epimerase, EC 5.1.3.2
   UDP-glucose <-> UDP-galactose  (cytosol)

2. UDP-D-galactopyranose furanomutase, EC 5.4.99.9
   UDP-galactose <-> UDP-D-galacto-1,4-furanose  (cytosol)

3. Galactosylglycerol galactohydrolase, EC 3.2.1.22
   H2O + Galactosylglycerol -> Glycerol + Galactose  (cytosol)

4. ATP:D-galactose 1-phosphotransferase, EC 2.7.1.6
   ATP + Galactose -> ADP + D-Galactose 1-phosphate  (cytosol)

5. D-Galactose:NAD+ 1-oxidoreductase, EC 1.1.1.21
   NADH + H+ + Galactose <-> NAD + Dulcose  (cytosol)

6. Protein-N(pai)-phosphohistidine:sugar N(pai)-phosphotransferase, EC 2.7.1.69
   H+ + Dulcose + Protein N-pros-phosphohistidine -> Galactitol 1-phosphate + Protein histidine  (cytosol)

7. D-Galactose:NADP+ 1-oxidoreductase, EC 1.1.1.21
   NADPH + H+ + Galactose <-> NADP + Dulcose  (cytosol)

8. 1-alpha-D-Galactosyl-myo-inositol galactohydrolase, EC 3.2.1.22
   H2O + Galactinol -> Galactose + L-Inositol  (cytosol)

9. Epimelibiose galactohydrolase, EC 3.2.1.22
   H2O + Epimelibiose -> Galactose + D-Mannose  (cytosol)

10. Melibiitol galactohydrolase, EC 3.2.1.22
   H2O + Melibiitol -> Galactose + Sorbitol  (cytosol)

11. ATP:D-tagatose-6-phosphate 1-phosphotransferase, EC 2.7.1.11, 2.7.1.144, 2.7.1.145, 2.7.1.56
   ATP + D-Tagatose 6-phosphate -> ADP + D-Tagatose 1,6-biphosphate  (cytosol)

12. ITP:D-Tagatose 6-phosphate 1-phosphotransferase, EC 2.7.1.11
   ITP + D-Tagatose 6-phosphate <-> IDP + D-Tagatose 1,6-biphosphate  (cytosol)

13. CTP:D-Tagatose 6-phosphate 1-phosphotransferase, EC 2.7.1.11
   CTP + D-Tagatose 6-phosphate -> CDP + D-Tagatose 1,6-biphosphate  (cytosol)

14. UTP:D-Tagatose 6-phosphate 1-phosphotransferase, EC 2.7.1.11
   UTP + D-Tagatose 6-phosphate -> UDP + D-Tagatose 1,6-biphosphate  (cytosol)

15. a-galactosidase (stachyose), EC 3.2.1.22
   H2O + Stachyose -> Galactose + Melitose  (cytosol)

16. Raffinose galactohydrolase, EC 3.2.1.22
   H2O + Melitose -> Sucrose + Galactose  (cytosol)

17. alpha-D-Glucoside glucohydrolase, EC 3.2.1.20, 3.2.1.26, 3.2.1.48
   H2O + Sucrose -> D-Glucose + D-Fructose  (cytosol)

18. Raffinose fructohydrolase, EC 3.2.1.26
   H2O + Melitose -> D-Fructose + Melibiose  (cytosol)

19. alpha-D-Glucoside glucohydrolase, EC 3.2.1.20, 3.2.1.22
   H2O + Melibiose -> D-Glucose + Galactose  (cytosol)

20. Stachyose fructohydrolase, EC 3.2.1.26
   H2O + Stachyose -> D-Fructose + Manninotriose  (cytosol)

21. rxn03838, EC 3.2.1.22
   H2O + Manninotriose -> Galactose + Melibiose  (cytosol)

22. Protein-N(pai)-phosphohistidine:sugar N(pai)-phosphotransferase, EC 2.7.1.69
   H+ + LACT + Protein N-pros-phosphohistidine -> Lactose-6-phosphate + Protein histidine  (cytosol)

23. Protein-N(pai)-phosphohistidine:D-Galactosamine, EC 2.7.1.69
   H+ + D-Chondrosamine + Protein N-pros-phosphohistidine -> D-Galactosamine 6-phosphate + Protein histidine  (cytosol)

Subsystem: Galactose metabolism